One subsystem of Koduru2022 - Lactobacillus plantarum WCFS1  (mifne/co-cultivation-metabolic-atlas), a genome-scale metabolic model of Lactiplantibacillus plantarum WCFS1: 8 reactions and 7 genes.

- L-Alanine <=> D-Alanine in the cytoplasm. alanine racemase (EC 5.1.1.1), encoded by COBRAProtein89.
- 2 D-Alanine + ATP <=> ADP + D-Alanyl-D-alanine + H+ + Phosphate in the cytoplasm. D alanine D alanine ligase reversible (EC 6.3.2.4), encoded by COBRAProtein88.
- D-Alanine + ATP + D-Lactate <=> ADP + D-Alanyl-D-lactate + Phosphate in the cytoplasm. D-alanine-D-lactate ligase (reversible), encoded by COBRAProtein88.
- L-Aspartate + H+ => beta-Alanine + CO2 in the cytoplasm. aspartate 1-decarboxylase (EC 4.1.1.11, 4.1.1.15), encoded by COBRAProtein114.
- 2-Oxoglutarate + beta-Alanine <=> L-Glutamate + Malonate semialdehyde in the cytoplasm. 4-aminobutyrate aminotransferase, encoded by COBRAProtein18.
- D-Glutamate <=> L-Glutamate in the cytoplasm. glutamate racemase (EC 5.1.1.3), encoded by COBRAProtein391.
- L-Alanine + ATP + UDP-N-acetylmuramate => ADP + H+ + Phosphate + UDP-N-acetylmuramoyl-L-alanine in the cytoplasm. UDP-N-acetylmuramoyl-L-alanine synthetase (EC 6.3.2.8), encoded by COBRAProtein791.
- ATP + D-Glutamate + UDP-N-acetylmuramoyl-L-alanine => ADP + H+ + Phosphate + UDP-N-acetylmuramoyl-L-alanyl-D-glutamate in the cytoplasm. UDP-N-acetylmuramoyl-L-alanyl-D-glutamate synthetase (EC 6.3.2.9), encoded by COBRAProtein790.

Genes: COBRAProtein88, COBRAProtein89, COBRAProtein114, COBRAProtein391, COBRAProtein790, COBRAProtein791, COBRAProtein18

Subsystem: Other amino acid metabolism